One subsystem of KBase model GCF_000214095.2, a genome-scale metabolic model of Acidithiobacillus ferrivorans SS3: 15 reactions and 9 genes.
The model file names no subsystems; reactions are grouped by the subsystem or pathway that their identifiers have in BiGG, VMH, KEGG or MetaCyc, so a group may be only a fragment of its pathway.

1. 5,6,7,8-tetrahydrobiopterin:NAD+ oxidoreductase, EC 1.5.1.34, 1.6.99.7
   NADH + H+ + Dihydrobiopterin ⇌ NAD + Tetrahydrobiopterin  (cytosol)
   Genes: ACIFE_RS14825
   KEGG R01793

2. 5,6,7,8-tetrahydrobiopterin:NADP+ oxidoreductase, EC 1.5.1.34
   NADPH + H+ + Dihydrobiopterin ⇌ NADP + Tetrahydrobiopterin  (cytosol)
   Genes: ACIFE_RS14825
   KEGG R01794

3. chorismate:L-glutamine aminotransferase, EC 2.6.1.85
   L-Glutamine + Chorismate ⇌ L-Glutamate + ADC  (cytosol)
   Genes: ACIFE_RS00860 or ACIFE_RS00860 or ACIFE_RS10820
   KEGG R01716

4. 7,8-dihydropteroate:L-glutamate ligase (ADP-forming), EC 6.3.2.12, 6.3.2.17
   ATP + L-Glutamate + Dihydropteroate → ADP + Phosphate + H+ + Dihydrofolate  (cytosol)
   Genes: ACIFE_RS10530
   KEGG R02237

5. Tetrahydrofolate:L-glutamate gamma-ligase (ADP-forming), EC 6.3.2.17
   ATP + L-Glutamate + Tetrahydrofolate → ADP + Phosphate + H+ + THF-L-glutamate  (cytosol)
   Genes: ACIFE_RS10530
   KEGG R00942

6. 4-amino-4-deoxychorismate pyruvate-lyase, EC 4.1.3.38
   ADC → Pyruvate + H+ + ABEE  (cytosol)
   Genes: ACIFE_RS06930
   KEGG R05553

7. 2-amino-4-hydroxy-6-hydroxymethyl-7,8-dihydropteridine-diphosphate:4-aminobenzoate 2-amino-4-hydroxydihydropteridine-6-methenyltransferase, EC 2.5.1.15
   ABEE + 2-Amino-4-hydroxy-6-hydroxymethyl-7-8-dihydropteridinediphosphate → PPi + H+ + Dihydropteroate  (cytosol)
   Genes: ACIFE_RS12265
   KEGG R03067

8. 2-amino-4-hydroxy-6-hydroxymethyl-7,8-dihydropteridine:4-aminobenzoate 2-amino-4-hydroxydihydropteridine-6-methenyltransferase, EC 2.5.1.15
   ABEE + 6-hydroxymethyl dihydropterin ⇌ H2O + Dihydropteroate  (cytosol)
   Genes: ACIFE_RS12265
   KEGG R03066

9. GTP 8,9-hydrolase, EC 3.5.4.16
   H2O + GTP → Formamidopyrimidine nucleoside triphosphate  (cytosol)
   Genes: ACIFE_RS08170
   KEGG R00428

10. formamidopyrimidine nucleoside triphosphate amidohydrolase, EC 3.5.4.16
   H2O + Formamidopyrimidine nucleoside triphosphate ⇌ Formate + H+ + 2,5-Diaminopyrimidine nucleoside triphosphate  (cytosol)
   Genes: ACIFE_RS08170
   KEGG R05046

11. 2,5-Diaminopyrimidine nucleoside triphosphate mutase, EC 3.5.4.16
   2,5-Diaminopyrimidine nucleoside triphosphate ⇌ 2,5-Diamino-6-(5'-triphosphoryl-3',4'-trihydroxy-2'-oxopentyl)- amino-4-oxopyrimidine  (cytosol)
   Genes: ACIFE_RS08170
   KEGG R05048

12. 2-Amino-4-hydroxy-6-(erythro-1,2,3-trihydroxypropyl) dihydropteridine triphosphate hydrolase, EC 3.5.4.16
   2,5-Diamino-6-(5'-triphosphoryl-3',4'-trihydroxy-2'-oxopentyl)- amino-4-oxopyrimidine → H2O + 7,8-Dihydroneopterin 3'-triphosphate  (cytosol)
   Genes: ACIFE_RS08170
   KEGG R04639

13. 2-Amino-4-hydroxy-6-(erythro-1,2,3-trihydroxypropyl) dihydropteridine triphosphate phosphohydrolase (alkaline optimum), EC 3.1.3.1
   3 H2O + 7,8-Dihydroneopterin 3'-triphosphate → 3 Phosphate + 3 H+ + Dihydroneopterin  (cytosol)
   KEGG R04620

14. 2-amino-4-hydroxy-6-(D-erythro-1,2,3-trihydroxypropyl)-7,8-dihydropteridine glycolaldehyde-lyase, EC 4.1.2.25
   Dihydroneopterin ⇌ Glycolaldehyde + 6-hydroxymethyl dihydropterin  (cytosol)
   Genes: ACIFE_RS00165
   KEGG R03504

15. ATP:2-amino-4-hydroxy-6-hydroxymethyl-7,8-dihydropteridine 6'-pyrophosphotransferase, EC 2.7.6.3
   ATP + 6-hydroxymethyl dihydropterin ⇌ AMP + H+ + 2-Amino-4-hydroxy-6-hydroxymethyl-7-8-dihydropteridinediphosphate  (cytosol)
   Genes: ACIFE_RS09810
   KEGG R03503

Genes: ACIFE_RS12265, ACIFE_RS00165, ACIFE_RS08170, ACIFE_RS09810, ACIFE_RS14825, ACIFE_RS06930, ACIFE_RS00860, ACIFE_RS10820, ACIFE_RS10530

Subsystem: Folate biosynthesis